A KEGG organism pathway
Organism: Vibrio sp. NTOU-M3 (Prokaryotes > Bacteria > other Gammaproteobacteria > Vibrio)
The steps and any description are KEGG's general ones. This genome's genes are matched to them by orthology.
Only part of this genome's gene assignments is listed here.

Reaction sequence 1
Step 1: L-Aspartate => Iminoaspartate. L-Aspartate + Oxygen <=> Iminoaspartate + Hydrogen peroxide (R00481, EC 1.4.3.16). Catalysed by L-aspartate oxidase: nadB (AB2S62_02390).
Step 2: Iminoaspartate => Quinolinate. Quinolinate + 2 H2O + Orthophosphate <=> Iminoaspartate + Glycerone phosphate (R04292, EC 2.5.1.72). Catalysed by quinolinate synthase: nadA (AB2S62_09510).
Step 3: Quinolinate => Nicotinate D-ribonucleotide. Nicotinate D-ribonucleotide + Diphosphate + CO2 <=> Quinolinate + 5-Phospho-alpha-D-ribose 1-diphosphate (R03348, EC 2.4.2.19). Catalysed by nicotinate-nucleotide pyrophosphorylase (carboxylating): nadC (AB2S62_12225).
Step 4: Nicotinate D-ribonucleotide <=> Deamino-NAD+. ATP + Nicotinate D-ribonucleotide <=> Diphosphate + Deamino-NAD+ (R03005, EC 2.7.7.18). Catalysed by nicotinate-nucleotide adenylyltransferase: AB2S62_19605.
Step 5: Deamino-NAD+ => NAD+. ATP + Deamino-NAD+ + Ammonia <=> AMP + Diphosphate + NAD+ (R00189, EC 6.3.1.5). Catalysed by NAD+ synthase: nadE (AB2S62_19600).

Further reactions
Succinate semialdehyde => Succinate. Succinate semialdehyde + NAD+ + H2O <=> Succinate + NADH + H+ (R00713, EC 1.2.1.16). Catalysed by succinate-semialdehyde dehydrogenase / glutarate-semialdehyde dehydrogenase: AB2S62_09440.
Succinate semialdehyde => Succinate. Succinate semialdehyde + NADP+ + H2O <=> Succinate + NADPH + H+ (R00714, EC 1.2.1.16, 1.2.1.79). Catalysed by succinate-semialdehyde dehydrogenase / glutarate-semialdehyde dehydrogenase: AB2S62_09440.
Nicotinate D-ribonucleotide => Nicotinate D-ribonucleoside. Nicotinate D-ribonucleotide + H2O <=> Nicotinate D-ribonucleoside + Orthophosphate (R03346, EC 3.1.3.5). Catalysed by 5'-nucleotidase: AB2S62_21815, AB2S62_21970; 5'/3'-nucleotidase: surE (AB2S62_12315); 5'-nucleotidase / UDP-sugar diphosphatase: ushA (AB2S62_04090).
Nicotinate D-ribonucleoside <=> Nicotinate. Nicotinate D-ribonucleoside + Orthophosphate <=> Nicotinate + alpha-D-Ribose 1-phosphate + H+ (R02295, EC 2.4.2.1). Catalysed by purine-nucleoside phosphorylase: deoD (AB2S62_00540), deoD (AB2S62_11550), deoD (AB2S62_17245).
Deamino-NAD+ => Nicotinate D-ribonucleotide. Deamino-NAD+ + H2O <=> AMP + Nicotinate D-ribonucleotide (R03004, EC 3.6.1.22, 3.6.1.9). Catalysed by NAD+ diphosphatase: nudC (AB2S62_13220); nucleoside triphosphate diphosphatase: mazG (AB2S62_02515).
NAD+ => Nicotinamide D-ribonucleotide. NAD+ + H2O <=> AMP + Nicotinamide D-ribonucleotide (R00103, EC 3.6.1.22, 3.6.1.9). Catalysed by NAD+ diphosphatase: nudC; nucleoside triphosphate diphosphatase: mazG.
Nicotinamide D-ribonucleotide <=> NAD+. ATP + Nicotinamide D-ribonucleotide <=> Diphosphate + NAD+ (R00137, EC 2.7.7.18). Catalysed by nicotinate-nucleotide adenylyltransferase: AB2S62_19605.
NAD+ => NADP+. ATP + NAD+ <=> ADP + NADP+ (R00104, EC 2.7.1.23). Catalysed by NAD+ kinase: nadK (AB2S62_10985).
NAD+ <=> NADP+. NADPH + NAD+ <=> NADP+ + NADH (R00112, EC 1.6.1.1). Catalysed by NAD(P) transhydrogenase: sthA (AB2S62_13745).
NAD+ => Nicotinamide. NAD+ + Histone N6-acetyl-L-lysine + H2O <=> Nicotinamide + Histone-L-lysine + O-Acetyl-ADP-ribose + H+ (R10633, EC 2.3.1.286). Catalysed by NAD-dependent protein deacetylase/lipoamidase: cobB (AB2S62_07550).
NAD+ => Nicotinamide. NAD+ + Protein N6-acetyl-L-lysine + H2O <=> Nicotinamide + Protein lysine + O-Acetyl-ADP-ribose + H+ (R10634, EC 2.3.1.286). Catalysed by NAD-dependent protein deacetylase/lipoamidase: cobB.
NAD+ <=> NADP+. NADPH + NAD+ + H+ <=> NADP+ + NADH + H+ (R13176, EC 7.1.1.1). Catalysed by proton-translocating NAD(P)+ transhydrogenase subunit alpha: pntA (AB2S62_22050); proton-translocating NAD(P)+ transhydrogenase subunit beta: pntB (AB2S62_22045).
Nicotinamide D-ribonucleotide => Nicotinate D-ribonucleotide. Nicotinamide D-ribonucleotide + H2O <=> Nicotinate D-ribonucleotide + Ammonia (R02322, EC 3.5.1.42). Catalysed by nicotinamide-nucleotide amidase: pncC (AB2S62_02060).
Nicotinamide D-ribonucleotide => Nicotinamide-beta-riboside. Nicotinamide D-ribonucleotide + H2O <=> Nicotinamide-beta-riboside + Orthophosphate (R02323, EC 3.1.3.5). Catalysed by 5'-nucleotidase: AB2S62_21815, AB2S62_21970; 5'/3'-nucleotidase: surE; 5'-nucleotidase / UDP-sugar diphosphatase: ushA.
Nicotinamide-beta-riboside <=> Nicotinamide. Nicotinamide-beta-riboside + Orthophosphate <=> Nicotinamide + alpha-D-Ribose 1-phosphate (R02294, EC 2.4.2.1). Catalysed by purine-nucleoside phosphorylase: deoD.

Name of this pathway: Nicotinate and nicotinamide metabolism - Vibrio sp. NTOU-M3
KEGG pathway vio00760
Class: Metabolism > Metabolism of cofactors and vitamins

Modules complete in this genome
NAD biosynthesis, aspartate => quinolinate => NAD (M00115)
